Lactobacillus plantarum strain Nizo2029 (Tjmoutinho/Lactobacillus): Lysine biosynthesis
Organism: Lactiplantibacillus plantarum
7 reactions and 4 genes.
The model file names no subsystems; reactions are grouped by the subsystem or pathway that their identifiers have in BiGG, VMH, KEGG or MetaCyc, so a group may be only a fragment of its pathway.

reaction | equation | compartment | EC | gene rule | PMID
rxn01972_c: N6-Acetyl-LL-2,6-diaminoheptanedioate amidohydrolase | H2O + N-acetyl-LL-2,6-diaminopimelate <-> Acetate + LL-2,6-Diaminopimelate | cytosol | 3.5.1.47 | 1590_._231_._peg_._1143 | -
rxn01974_c: LL-2,6-Diaminoheptanedioate 2-epimerase | LL-2,6-Diaminopimelate <-> meso-2,6-Diaminopimelate | cytosol | 5.1.1.7 | 1590_._231_._peg_._1522 | -
rxn00313_c: meso-2,6-diaminoheptanedioate carboxy-lyase (L-lysine-forming) | H+ + meso-2,6-Diaminopimelate <-> CO2 + L-Lysine | cytosol | 4.1.1.20 | 1590_._231_._peg_._592 | -
rxn02011_c: UDP-N-acetylmuramoyl-L-alanyl-D-glutamate:(L)-meso-2,6-diaminoheptanedioate gamma-ligase (ADP-forming) | ATP + meso-2,6-Diaminopimelate + UDP-N-acetylmuramoyl-L-alanyl-D-glutamate -> ADP + Phosphate + H+ + UDP-N-acetylmuramoyl-L-alanyl-D-gamma-glutamyl-meso-2-6-diaminopimelate | cytosol | 6.3.2.13 | - | -
rxn03164_c: UDP-N-acetylmuramoyl-L-alanyl-D-glutamyl-meso-2,6-diaminoheptanedioate:D-alanyl-D-alanine ligase(ADP-forming) | ATP + Ala-Ala + UDP-N-acetylmuramoyl-L-alanyl-D-gamma-glutamyl-meso-2-6-diaminopimelate -> ADP + Phosphate + H+ + UDP-N-acetylmuramoyl-L-alanyl-D-glutamyl-6-carboxy-L-lysyl-D-alanyl- D-alanine | cytosol | 6.3.2.10, 6.3.2.15 | - | -
rxn03012_c: rxn03012 | L-2-Amino-6-oxopimelate -> H2O + H+ + tetrahydrodipicolinate | cytosol | 3.5.99.- | - | -
rxn03030_c: Acetyl-CoA:L-2,3,4,5-tetrahydrodipicolinate N2-acetyltransferase | H2O + Acetyl-CoA + tetrahydrodipicolinate <-> CoA + L-2-Acetamido-6-oxopimelate | cytosol | 2.3.1.89 | 1590_._231_._peg_._1142 | -